nh1_transposed_filled_constrained (YahyaFarooqi/AntiGEM): Pentose phosphate pathway
Organism: Bacillus subtilis subsp. subtilis str. 168
3 reactions and 3 genes.
The model file names no subsystems; reactions are grouped by the subsystem or pathway that their identifiers have in BiGG, VMH, KEGG or MetaCyc, so a group may be only a fragment of its pathway.

- Alpha-D-Ribose 5-phosphate ⇌ D-Ribulose 5-phosphate in the cytosol. Ribose-5-phosphate isomerase (EC 5.3.1.6), encoded by rpiB. MetaNetX MNXR104084.
- D-Ribulose 5-phosphate ⇌ D-Xylulose 5-phosphate in the cytosol. Ribulose 5-phosphate 3-epimerase (EC 5.1.3.1), encoded by rpe. Rhea 13677, 13680; KEGG R01529; MetaNetX MNXR104083.
- Glyceraldehyde 3-phosphate + Sedoheptulose 7-phosphate ⇌ D-Erythrose 4-phosphate + D-Fructose 6-phosphate in the cytosol. Transaldolase (EC 2.2.1.2), encoded by tal. Rhea 17056, 17055; KEGG R01827; MetaNetX MNXR104715.

Genes: rpe, rpiB, tal